AGORA2 Staphylococcus aureus M0539: Glycerophospholipid metabolism (part 1 of 2)
Organism: Staphylococcus aureus M0539
160 reactions and 22 genes.

1. 14-methyl-hexa-decanoyl-ACP[acyl-carrier-protein] transferase (AIHPDCOATA), EC 2.3.1.180
   14-methyl-hexa-decanoyl-ACP + CoA <=> acyl carrier protein + fa12coa,Anteiso-C17:0 CoA Anteisoheptadecanoyl-CoA  (cytosol)
   Genes: U1S_RS09680

2. 2-methylbutanoyl-CoA[acyl-carrier-protein] transferase (2MBCOATA), EC 2.3.1.180
   2-methylbutanoyl-CoA(4-) + acyl carrier protein <=> 2-methylbutanoyl-ACP,2-methylbutyryl-ACP + CoA  (cytosol)
   Genes: U1S_RS09680

3. 12-methyl-tetra-decanoyl-ACP[acyl-carrier-protein] transferase (AIPDCOATA), EC 2.3.1.180
   12-methyl-tetra-decanoyl-ACP + CoA <=> acyl carrier protein + fa4coa,Anteiso-C15:0 CoA Anteisopentadecanoyl-CoA  (cytosol)
   Genes: U1S_RS09680

4. 2-methylpropionyl-CoA[acyl-carrier-protein] transferase (IBCOATA), EC 2.3.1.180
   acyl carrier protein + isobutyryl-CoA(4-) <=> 2-methylpropionyl-ACP,isobutyryl-ACP + CoA  (cytosol)
   Genes: U1S_RS09680

5. 14-methyl-pentadecanoyl-ACP[acyl-carrier-protein] transferase (IHDCOATA), EC 2.3.1.180
   14-methyl-pentadecanoyl-ACP + CoA <=> acyl carrier protein + fa6coa,Iso-C16:0 CoA Isohexadecanoyl-CoA  (cytosol)
   Genes: U1S_RS09680

6. 15-methyl-hexa-decanoyl-ACP[acyl-carrier-protein] transferase (IHPDCOATA), EC 2.3.1.180
   15-methyl-hexa-decanoyl-ACP + CoA <=> acyl carrier protein + fa11coa, Iso-C17:0 CoA Isoheptadecanoyl-CoA  (cytosol)
   Genes: U1S_RS09680

7. 13-methyl-tetra-decanoyl-ACP[acyl-carrier-protein] transferase (IPDCOATA), EC 2.3.1.180
   13-methyl-tetra-decanoyl-ACP + CoA <=> acyl carrier protein + fa3coa,Iso-C15:0 CoA Isopentadecanoyl-CoA  (cytosol)
   Genes: U1S_RS09680

8. 12-methyl-tridecanoyl-ACP[acyl-carrier-protein] transferase (ITDCOATA), EC 2.3.1.180
   12-methyl-tridecanoyl-ACP + CoA <=> acyl carrier protein + fa1coa,Iso-C14:0 CoA Isotetradecanoyl-CoA  (cytosol)
   Genes: U1S_RS09680

9. 3-methylbutanoyl-CoA[acyl-carrier-protein] transferase (IVCOATA), EC 2.3.1.180
   acyl carrier protein + Isovaleryl-CoA <=> 3-methylbutanoyl-ACP,isovaleryl-ACP + CoA  (cytosol)
   Genes: U1S_RS09680

10. hexadecanoyl-ACP[acyl-carrier-protein] transferase (PMTCOATA), EC 2.3.1.180
   CoA + Palmitoyl-ACP (n-C16:0ACP) <=> acyl carrier protein + Palmitoyl-CoA (n-C16:0CoA)  (cytosol)
   Genes: U1S_RS09680

11. stearyl-ACP[acyl-carrier-protein] transferase (STCOATA), EC 2.3.1.180
   CoA + Octadecanoyl-ACP (n-C18:0ACP) <=> acyl carrier protein + Stearoyl-CoA (n-C18:0CoA)  (cytosol)
   Genes: U1S_RS09680

12. tetradecanoyl-ACP[acyl-carrier-protein] transferase (TDCOATA), EC 2.3.1.180
   CoA + Myristoyl-ACP (n-C14:0ACP) <=> acyl carrier protein + Tetradecanoyl-CoA (n-C14:0CoA)  (cytosol)
   Genes: U1S_RS09680

13. myristoyl-1-acylglycerol-3-phosphate O-acyltransferase (ACOAAGPAT140), EC 2.3.1.51
   1-tetradecanoyl-sn-glycerol 3-phosphate + Tetradecanoyl-CoA (n-C14:0CoA) => CoA + 1,2-ditetradecanoyl-sn-glycerol 3-phosphate  (cytosol)
   Genes: U1S_RS12365

14. CDP-diacylglycerol synthetase (n-C14:0) (DASYN140), EC 2.7.7.41
   CTP + H+ + 1,2-ditetradecanoyl-sn-glycerol 3-phosphate => CDP-1,2-ditetradecanoylglycerol + Diphosphate  (cytosol)
   Genes: U1S_RS09840

15. Phosphatidylglycerol synthase (n-C14:0) (PGSA140), EC 2.7.8.5
   CDP-1,2-ditetradecanoylglycerol + Glycerol 3-phosphate => CMP + H+ + Phosphatidylglycerophosphate (ditetradecanoyl, n-C14:0)  (cytosol)
   Genes: U1S_RS09950

16. stearoyl-1-acylglycerol-3-phosphate O-acyltransferase (ACOAAGPAT180), EC 2.3.1.51
   1-octadecanoyl-sn-glycerol 3-phosphate + Stearoyl-CoA (n-C18:0CoA) => CoA + 1,2-dioctadecanoyl-sn-glycerol 3-phosphate  (cytosol)
   Genes: U1S_RS12365

17. CDP-diacylglycerol synthetase (n-C18:0) (DASYN180), EC 2.7.7.41
   CTP + H+ + 1,2-dioctadecanoyl-sn-glycerol 3-phosphate => CDP-1,2-dioctadecanoylglycerol + Diphosphate  (cytosol)
   Genes: U1S_RS09840

18. Phosphatidylglycerol synthase (n-C18:0) (PGSA180), EC 2.7.8.5
   CDP-1,2-dioctadecanoylglycerol + Glycerol 3-phosphate => CMP + H+ + Phosphatidylglycerophosphate (dioctadecanoyl, n-C18:0)  (cytosol)
   Genes: U1S_RS09950

19. phosphatidylglycerol phosphate phosphatase (n-C18:0) (PGPP180), EC 3.1.3.27
   H2O + Phosphatidylglycerophosphate (dioctadecanoyl, n-C18:0) => Phosphatidylglycerol (dioctadecanoyl, n-C18:0) + phosphate  (cytosol)

20. stearoyl-cardiolipin synthase (CLPNS180), EC 2.7.8.-
   2 Phosphatidylglycerol (dioctadecanoyl, n-C18:0) <=> cardiolipin (tetraoctadecanoyl, n-C18:0) + Glycerol  (cytosol)
   Genes: U1S_RS04935 or U1S_RS10130

21. myristoyl-cardiolipin synthase (CLPNS140), EC 2.7.8.-
   2 Phosphatidylglycerol (ditetradecanoyl, n-C14:0) <=> cardiolipin (tetratetradecanoyl, n-C14:0) + Glycerol  (cytosol)
   Genes: U1S_RS04935 or U1S_RS10130

22. palmitoyl-cardiolipin synthase (CLPNS160), EC 2.7.8.-
   2 Phosphatidylglycerol (dihexadecanoyl, n-C16:0) <=> cardiolipin (tetrahexadecanoyl, n-C16:0) + Glycerol  (cytosol)
   Genes: U1S_RS10130 or U1S_RS04935

23. anteisopentadecanoyl-cardiolipin synthase (CLPNSAI15), EC 2.7.8.-
   2 Phosphatidylglycerol (12-methyl-tetradecanoyl, anteiso-C15) <=> cardiolipin (12-methyl-tetradecanoyl, anteiso-C15) + Glycerol  (cytosol)
   Genes: U1S_RS04935 or U1S_RS10130

24. anteisoheptadecanoyl-cardiolipin synthase (CLPNSAI17), EC 2.7.8.-
   2 Phosphatidylglycerol (14-methyl-hexadecanoyl, anteiso-C17) <=> cardiolipin (14-methyl-hexadecanoyl, anteiso-C17) + Glycerol  (cytosol)
   Genes: U1S_RS04935 or U1S_RS10130

25. isotetradecanoyl-cardiolipin synthase (CLPNSI14), EC 2.7.8.-
   2 Phosphatidylglycerol (12-methyltridecanoyl, iso-C14) <=> cardiolipin (12-methyl-tridecanoyl, iso-C14) + Glycerol  (cytosol)
   Genes: U1S_RS10130 or U1S_RS04935

26. isopentadecanoyl-cardiolipin synthase (CLPNSI15), EC 2.7.8.-
   2 Phosphatidylglycerol (13-methyltetradecanoyl, iso-C15) <=> cardiolipin (13-methyl-tetradecanoyl, iso-C15) + Glycerol  (cytosol)
   Genes: U1S_RS04935 or U1S_RS10130

27. isohexadecanoyl-cardiolipin synthase (CLPNSI16), EC 2.7.8.-
   2 Phosphatidylglycerol (14-methylpentadecanoyl, iso-C16) <=> cardiolipin (14-methyl-pentadecanoyl, iso-C16) + Glycerol  (cytosol)
   Genes: U1S_RS10130 or U1S_RS04935

28. isoheptadecanoyl-cardiolipin synthase (CLPNSI17), EC 2.7.8.-
   2 Phosphatidylglycerol (15-methyl-hexadecanoyl, iso-C17) <=> cardiolipin (15-methyl-hexadecanoyl, iso-C17) + Glycerol  (cytosol)
   Genes: U1S_RS10130 or U1S_RS04935

29. Glycerol Kinase (GLYK), EC 2.7.1.30
   ATP + Glycerol => ADP + Glycerol 3-phosphate + H+  (cytosol)
   Genes: U1S_RS10030

30. glycerol-3-phosphate acyltransferase (C12:0) (G3PAT120), EC 2.3.1.15
   Dodecanoyl-ACP (n-C12:0ACP) + Glycerol 3-phosphate => 1-acyl-sn-glycerol 3-phosphate(2-) + acyl carrier protein  (cytosol)
   Genes: U1S_RS10300 and U1S_RS09675

31. 1-tetradecanoyl-sn-glycerol 3-phosphate O-acyltransferase (n-C12:0) (AGPAT120), EC 2.3.1.51
   1-acyl-sn-glycerol 3-phosphate(2-) + Dodecanoyl-ACP (n-C12:0ACP) => acyl carrier protein + 1,2-didodecanoyl-sn-glycerol 3-phosphate  (cytosol)
   Genes: U1S_RS12365

32. CDP-diacylglycerol synthetase (n-C12:0) (DASYN120), EC 2.7.7.41
   CTP + H+ + 1,2-didodecanoyl-sn-glycerol 3-phosphate => CDP-1,2-didodecanoylglycerol + Diphosphate  (cytosol)
   Genes: U1S_RS09840

33. Phosphatidylglycerol synthase (n-C12:0) (PGSA120), EC 2.7.8.5
   CDP-1,2-didodecanoylglycerol + Glycerol 3-phosphate => CMP + H+ + Phosphatidylglycerophosphate (didodecanoyl, n-C12:0)  (cytosol)
   Genes: U1S_RS09950

34. Lysophospholipase L1 (2-acylglycerophosphotidate, n-C12:0) (LPLIPAL1A120), EC 3.1.1.5
   1-acyl-sn-glycerol 3-phosphate(2-) + H2O => laurate + Glycerol 3-phosphate + H+  (cytosol)
   Genes: U1S_RS12545 or U1S_RS10040

35. glycerol-3-phosphate acyltransferase (C14:0) (G3PAT140), EC 2.3.1.15
   Glycerol 3-phosphate + Myristoyl-ACP (n-C14:0ACP) => 1-tetradecanoyl-sn-glycerol 3-phosphate + acyl carrier protein  (cytosol)
   Genes: U1S_RS09675 and U1S_RS10300

36. 1-tetradecanoyl-sn-glycerol 3-phosphate O-acyltransferase (n-C14:0) (AGPAT140), EC 2.3.1.51
   1-tetradecanoyl-sn-glycerol 3-phosphate + Myristoyl-ACP (n-C14:0ACP) => acyl carrier protein + 1,2-ditetradecanoyl-sn-glycerol 3-phosphate  (cytosol)
   Genes: U1S_RS12365

37. Lysophospholipase L1 (2-acylglycerophosphotidate, n-C14:0) (LPLIPAL1A140), EC 3.1.1.5
   1-tetradecanoyl-sn-glycerol 3-phosphate + H2O => Glycerol 3-phosphate + H+ + tetradecanoate (n-C14:0)  (cytosol)
   Genes: U1S_RS10040 or U1S_RS12545

38. glycerol-3-phosphate acyltransferase (C14:1) (G3PAT141), EC 2.3.1.15
   Glycerol 3-phosphate + cis-tetradec-7-enoyl-[acyl-carrier protein] (n-C14:1) => 1-tetradec-7-enoyl-sn-glycerol 3-phosphate + acyl carrier protein  (cytosol)
   Genes: U1S_RS09675 and U1S_RS10300

39. 1-tetradec-7-enoyl-sn-glycerol 3-phosphate O-acyltransferase (n-C14:1) (AGPAT141), EC 2.3.1.51
   1-tetradec-7-enoyl-sn-glycerol 3-phosphate + cis-tetradec-7-enoyl-[acyl-carrier protein] (n-C14:1) => acyl carrier protein + 1,2-ditetradec-7-enoyl-sn-glycerol 3-phosphate  (cytosol)
   Genes: U1S_RS12365

40. CDP-diacylglycerol synthetase (n-C14:1) (DASYN141), EC 2.7.7.41
   CTP + H+ + 1,2-ditetradec-7-enoyl-sn-glycerol 3-phosphate => CDP-1,2-ditetradec-7-enoylglycerol + Diphosphate  (cytosol)
   Genes: U1S_RS09840

41. Phosphatidylglycerol synthase (n-C14:1) (PGSA141), EC 2.7.8.5
   CDP-1,2-ditetradec-7-enoylglycerol + Glycerol 3-phosphate => CMP + H+ + Phosphatidylglycerophosphate (ditetradec-7-enoyl, n-C14:1)  (cytosol)
   Genes: U1S_RS09950

42. Lysophospholipase L1 (2-acylglycerophosphotidate, n-C14:1) (LPLIPAL1A141), EC 3.1.1.5
   1-tetradec-7-enoyl-sn-glycerol 3-phosphate + H2O => Glycerol 3-phosphate + H+ + tetradecenoate (n-C14:1)  (cytosol)
   Genes: U1S_RS12545 or U1S_RS10040

43. glycerol-3-phosphate acyltransferase (C16:0) (G3PAT160), EC 2.3.1.15
   Glycerol 3-phosphate + Palmitoyl-ACP (n-C16:0ACP) => 1-hexadecanoyl-sn-glycerol 3-phosphate + acyl carrier protein  (cytosol)
   Genes: U1S_RS09675 and U1S_RS10300

44. palmitoyl-1-acylglycerol-3-phosphate O-acyltransferase (ACOAAGPAT160), EC 2.3.1.51
   1-hexadecanoyl-sn-glycerol 3-phosphate + Palmitoyl-CoA (n-C16:0CoA) => CoA + 1,2-dihexadecanoyl-sn-glycerol 3-phosphate  (cytosol)
   Genes: U1S_RS12365

45. CDP-diacylglycerol synthetase (n-C16:0) (DASYN160), EC 2.7.7.41
   CTP + H+ + 1,2-dihexadecanoyl-sn-glycerol 3-phosphate => CDP-1,2-dihexadecanoylglycerol + Diphosphate  (cytosol)
   Genes: U1S_RS09840

46. Phosphatidylglycerol synthase (n-C16:0) (PGSA160), EC 2.7.8.5
   CDP-1,2-dihexadecanoylglycerol + Glycerol 3-phosphate => CMP + H+ + Phosphatidylglycerophosphate (dihexadecanoyl, n-C16:0)  (cytosol)
   Genes: U1S_RS09950

47. 1-hexadecanoyl-sn-glycerol 3-phosphate O-acyltransferase (n-C16:0) (AGPAT160), EC 2.3.1.51
   1-hexadecanoyl-sn-glycerol 3-phosphate + Palmitoyl-ACP (n-C16:0ACP) => acyl carrier protein + 1,2-dihexadecanoyl-sn-glycerol 3-phosphate  (cytosol)
   Genes: U1S_RS12365

48. Lysophospholipase L1 (2-acylglycerophosphotidate, n-C16:0) (LPLIPAL1A160), EC 3.1.1.5
   1-hexadecanoyl-sn-glycerol 3-phosphate + H2O => Glycerol 3-phosphate + H+ + Hexadecanoate (n-C16:0)  (cytosol)
   Genes: U1S_RS10040 or U1S_RS12545

49. glycerol-3-phosphate acyltransferase (C16:1) (G3PAT161), EC 2.3.1.15
   Glycerol 3-phosphate + cis-hexadec-9-enoyl-[acyl-carrier protein] (n-C16:1) => 1-hexadec-9-enoyl-sn-glycerol 3-phosphate + acyl carrier protein  (cytosol)
   Genes: U1S_RS10300 and U1S_RS09675

50. 1-hexadec-7-enoyl-sn-glycerol 3-phosphate O-acyltransferase (n-C16:1) (AGPAT161), EC 2.3.1.51
   1-hexadec-9-enoyl-sn-glycerol 3-phosphate + cis-hexadec-9-enoyl-[acyl-carrier protein] (n-C16:1) => acyl carrier protein + 1,2-dihexadec-9-enoyl-sn-glycerol 3-phosphate  (cytosol)
   Genes: U1S_RS12365

51. CDP-diacylglycerol synthetase (n-C16:1) (DASYN161), EC 2.7.7.41
   CTP + H+ + 1,2-dihexadec-9-enoyl-sn-glycerol 3-phosphate => CDP-1,2-dihexadec-9-enoylglycerol + Diphosphate  (cytosol)
   Genes: U1S_RS09840

52. Phosphatidylglycerol synthase (n-C16:1) (PGSA161), EC 2.7.8.5
   CDP-1,2-dihexadec-9-enoylglycerol + Glycerol 3-phosphate => CMP + H+ + Phosphatidylglycerophosphate (dihexadec-9-enoyl, n-C16:1)  (cytosol)
   Genes: U1S_RS09950

53. Lysophospholipase L1 (2-acylglycerophosphotidate, n-C16:1) (LPLIPAL1A161), EC 3.1.1.5
   1-hexadec-9-enoyl-sn-glycerol 3-phosphate + H2O => Glycerol 3-phosphate + H+ + Hexadecenoate (n-C16:1)  (cytosol)
   Genes: U1S_RS10040 or U1S_RS12545

54. glycerol-3-phosphate acyltransferase (C18:0) (G3PAT180), EC 2.3.1.15
   Glycerol 3-phosphate + Octadecanoyl-ACP (n-C18:0ACP) => 1-octadecanoyl-sn-glycerol 3-phosphate + acyl carrier protein  (cytosol)
   Genes: U1S_RS10300 and U1S_RS09675

55. 1-octadecanoyl-sn-glycerol 3-phosphate O-acyltransferase (n-C18:0) (AGPAT180), EC 2.3.1.51
   1-octadecanoyl-sn-glycerol 3-phosphate + Octadecanoyl-ACP (n-C18:0ACP) => acyl carrier protein + 1,2-dioctadecanoyl-sn-glycerol 3-phosphate  (cytosol)
   Genes: U1S_RS12365

56. Phosphatidate phosphatase (n-C18:0) (PAPA180), EC 3.1.3.4
   H2O + 1,2-dioctadecanoyl-sn-glycerol 3-phosphate => 1,2-Diacyl-sn-glycerol (dioctadecanoyl, n-C18:0) + phosphate  (cytosol)

57. diacylglycerol kinase (n-C18:0) (DAGK180), EC 2.7.1.107
   1,2-Diacyl-sn-glycerol (dioctadecanoyl, n-C18:0) + ATP => ADP + H+ + 1,2-dioctadecanoyl-sn-glycerol 3-phosphate  (cytosol)
   Genes: U1S_RS11635

58. Lysophospholipase L1 (2-acylglycerophosphotidate, n-C18:0) (LPLIPAL1A180), EC 3.1.1.5
   1-octadecanoyl-sn-glycerol 3-phosphate + H2O => Glycerol 3-phosphate + H+ + octadecanoate (n-C18:0)  (cytosol)
   Genes: U1S_RS12545 or U1S_RS10040

59. glycerol-3-phosphate acyltransferase (C18:1) (G3PAT181), EC 2.3.1.15
   Glycerol 3-phosphate + cis-octadec-11-enoyl-[acyl-carrier protein] (n-C18:1) => 1-octadec-11-enoyl-sn-glycerol 3-phosphate + acyl carrier protein  (cytosol)
   Genes: U1S_RS09675 and U1S_RS10300

60. 1-octadec-7-enoyl-sn-glycerol 3-phosphate O-acyltransferase (n-C18:1) (AGPAT181), EC 2.3.1.51
   1-octadec-11-enoyl-sn-glycerol 3-phosphate + cis-octadec-11-enoyl-[acyl-carrier protein] (n-C18:1) => acyl carrier protein + 1,2-dioctadec-11-enoyl-sn-glycerol 3-phosphate  (cytosol)
   Genes: U1S_RS12365

61. CDP-diacylglycerol synthetase (n-C18:1) (DASYN181), EC 2.7.7.41
   CTP + H+ + 1,2-dioctadec-11-enoyl-sn-glycerol 3-phosphate => CDP-1,2-dioctadec-11-enoylglycerol + Diphosphate  (cytosol)
   Genes: U1S_RS09840

62. Phosphatidylglycerol synthase (n-C18:1) (PGSA181), EC 2.7.8.5
   CDP-1,2-dioctadec-11-enoylglycerol + Glycerol 3-phosphate => CMP + H+ + Phosphatidylglycerophosphate (dioctadec-11-enoyl, n-C18:1)  (cytosol)
   Genes: U1S_RS09950

63. Lysophospholipase L1 (2-acylglycerophosphotidate, n-C18:1) (LPLIPAL1A181), EC 3.1.1.5
   1-octadec-11-enoyl-sn-glycerol 3-phosphate + H2O => Glycerol 3-phosphate + H+ + octadecenoate (n-C18:1)  (cytosol)
   Genes: U1S_RS12545 or U1S_RS10040

64. anteisopentadecanoyl-glycerol-3-phosphate O-acyltransferase (G3PATAI15), EC 2.3.1.15
   fa4coa,Anteiso-C15:0 CoA Anteisopentadecanoyl-CoA + Glycerol 3-phosphate + H+ => 1-anteisopentadecanoyl-sn-glycerol 3-phosphate (12-methyl-tetradecanoyl, anteiso-C15) + CoA  (cytosol)
   Genes: U1S_RS09675 and U1S_RS10300

65. anteisopentadecanoyl-1-acylglycerol-3-phosphate O-acyltransferase (ACOAAGPATAI15), EC 2.3.1.51
   1-anteisopentadecanoyl-sn-glycerol 3-phosphate (12-methyl-tetradecanoyl, anteiso-C15) + fa4coa,Anteiso-C15:0 CoA Anteisopentadecanoyl-CoA => CoA + H+ + 1,2-dianteisopentadecanoyl-sn-glycerol 3-phosphate (12-methyl-tetradecanoyl, anteiso-C15)  (cytosol)
   Genes: U1S_RS12365

66. anteisopentadecanoyl-phosphatidate cytidylyltransferase (DASYNAI15), EC 2.7.7.41
   CTP + H+ + 1,2-dianteisopentadecanoyl-sn-glycerol 3-phosphate (12-methyl-tetradecanoyl, anteiso-C15) => CDP-1,2-dianteisopentadecanoylglycerol (12-methyl-tetradecanoyl, anteiso-C15) + Diphosphate  (cytosol)
   Genes: U1S_RS09840

67. anteisopentadecanoyl-CDPdiacylglycerolsn-glycerol-3-phosphate 3-phosphatidyltransferase (PGSAAI15), EC 2.7.8.5
   CDP-1,2-dianteisopentadecanoylglycerol (12-methyl-tetradecanoyl, anteiso-C15) + Glycerol 3-phosphate => CMP + H+ + Phosphatidylglycerophosphate (12-methyl-tetradecanoyl, anteiso-C15)  (cytosol)
   Genes: U1S_RS09950

68. anteisoheptadecanoyl-glycerol-3-phosphate O-acyltransferase (G3PATAI17), EC 2.3.1.15
   fa12coa,Anteiso-C17:0 CoA Anteisoheptadecanoyl-CoA + Glycerol 3-phosphate => 1-anteisoheptadecanoyl-sn-glycerol 3-phosphate (14-methyl-hexadecanoyl, anteiso-C17) + CoA  (cytosol)
   Genes: U1S_RS09675 and U1S_RS10300

69. anteisoheptadecanoyl-1-acylglycerol-3-phosphate O-acyltransferase (ACOAAGPATAI17), EC 2.3.1.51
   1-anteisoheptadecanoyl-sn-glycerol 3-phosphate (14-methyl-hexadecanoyl, anteiso-C17) + fa12coa,Anteiso-C17:0 CoA Anteisoheptadecanoyl-CoA => CoA + 1,2-dianteisoheptadecanoyl-sn-glycerol 3-phosphate (14-methyl-hexadecanoyl, anteiso-C17)  (cytosol)
   Genes: U1S_RS12365

70. anteisoheptadecanoyl-phosphatidate cytidylyltransferase (DASYNAI17), EC 2.7.7.41
   CTP + H+ + 1,2-dianteisoheptadecanoyl-sn-glycerol 3-phosphate (14-methyl-hexadecanoyl, anteiso-C17) => CDP-1,2-dianteisoheptadecanoylglycerol (14-methyl-hexadecanoyl, anteiso-C17) + Diphosphate  (cytosol)
   Genes: U1S_RS09840

71. anteisoheptadecanoyl-CDPdiacylglycerolsn-glycerol-3-phosphate 3-phosphatidyltransferase (PGSAAI17), EC 2.7.8.5
   CDP-1,2-dianteisoheptadecanoylglycerol (14-methyl-hexadecanoyl, anteiso-C17) + Glycerol 3-phosphate => CMP + H+ + Phosphatidylglycerophosphate (14-methyl-hexadecanoyl, anteiso-C17)  (cytosol)
   Genes: U1S_RS09950

72. anteisoheptadecanoyl-Phosphatidylglycerophosphate phosphohydrolase (PGPPAI17), EC 3.1.3.27
   H2O + Phosphatidylglycerophosphate (14-methyl-hexadecanoyl, anteiso-C17) => Phosphatidylglycerol (14-methyl-hexadecanoyl, anteiso-C17) + phosphate  (cytosol)

73. anteisoheptadecanoyl-CDPdiacylglycerol-serine O-phosphatidyltransferase (PSSAAI17), EC 2.7.8.8
   CDP-1,2-dianteisoheptadecanoylglycerol (14-methyl-hexadecanoyl, anteiso-C17) + L-serine => CMP + H+ + Phosphatidylserine (14-methyl-hexadecanoyl, anteiso-C17)  (cytosol)

74. anteisoheptadecanoyl-phosphatidylserine decarboxylase (PSDAI17), EC 4.1.1.65
   H+ + Phosphatidylserine (14-methyl-hexadecanoyl, anteiso-C17) => CO2 + Phosphatidylethanolamine (14-methyl-hexadecanoyl, anteiso-C17)  (cytosol)

75. anteisoheptadecanoyl-phosphatidic acid phosphatase (PAAI17P), EC 3.1.3.4
   H2O + 1,2-dianteisoheptadecanoyl-sn-glycerol 3-phosphate (14-methyl-hexadecanoyl, anteiso-C17) => 1,2-Dianteisoheptadecanoyl-sn-glycerol + phosphate  (cytosol)

76. anteisoheptadecanoyl-UDP-glucosyltransferase (monoglucosyl) (AIHDUDPMG)
   1,2-Dianteisoheptadecanoyl-sn-glycerol + UDPglucose <=> H+ + Monoglucosyl-1,2 dianteisoheptadecanoylglycerol + UDP  (cytosol)
   Genes: U1S_RS17365

77. anteisoheptadecanoyl-UDP-glucosyltransferase (diglucosyl) (AIHDUPDG)
   Monoglucosyl-1,2 dianteisoheptadecanoylglycerol + UDPglucose <=> Diglucosyl-1,2 dianteisoheptadecanoylglycerol + H+ + UDP  (cytosol)
   Genes: U1S_RS17365

78. anteisoheptadecanoyl-Diacylglycerol kinase (IAHDGK), EC 2.7.1.107
   1,2-Dianteisoheptadecanoyl-sn-glycerol + ATP => ADP + H+ + 1,2-dianteisoheptadecanoyl-sn-glycerol 3-phosphate (14-methyl-hexadecanoyl, anteiso-C17)  (cytosol)
   Genes: U1S_RS11635

79. isotetradecanoyl-glycerol-3-phosphate O-acyltransferase (G3PATI14), EC 2.3.1.15
   Glycerol 3-phosphate + H+ + fa1coa,Iso-C14:0 CoA Isotetradecanoyl-CoA => 1-isotetradecanoyl-sn-glycerol 3-phosphate (12-methyl-tridecanoyl, iso-C14) + CoA  (cytosol)
   Genes: U1S_RS10300 and U1S_RS09675

80. isotetradecanoyl-1-acylglycerol-3-phosphate O-acyltransferase (ACOAAGPATI14), EC 2.3.1.51
   1-isotetradecanoyl-sn-glycerol 3-phosphate (12-methyl-tridecanoyl, iso-C14) + fa1coa,Iso-C14:0 CoA Isotetradecanoyl-CoA => CoA + H+ + 1,2-diisotetradecanoyl-sn-glycerol 3-phosphate (12-methyl-tridecanoyl, iso-C14)  (cytosol)
   Genes: U1S_RS12365

81. isotetradecanoyl-phosphatidate cytidylyltransferase (DASYNI14), EC 2.7.7.41
   CTP + H+ + 1,2-diisotetradecanoyl-sn-glycerol 3-phosphate (12-methyl-tridecanoyl, iso-C14) => CDP-1,2-diisotetradecanoylglycerol (12-methyl-tridecanoyl, iso-C14) + Diphosphate  (cytosol)
   Genes: U1S_RS09840